glycine betaine biosynthesis II (Gram-positive bacteria) in an organism or community that the file does not name
Subsystem of GCA_900200035.1 (dienerlab/2026_strain_course), a genome-scale metabolic model of an organism or community that the file does not name. It holds 3 reactions and 16 genes.

- Choline + NAD => H+ + Betaine aldehyde + NADH in the cytosol. choline dehydrogenase (EC 1.1.1.1), encoded by FZTC01000006_1_37 or FZTC01000015_1_515 or FZTC01000018_1_22.
- H2O + Betaine aldehyde + NAD => 2 H+ + NADH + BET in the cytosol. p-cumic alcohol:NAD+ oxidoreductase (EC 1.2.1.8), encoded by FZTC01000010_1_132 or FZTC01000010_1_88 or FZTC01000012_1_65 or FZTC01000014_1_61 or FZTC01000014_1_76 or FZTC01000015_1_42 or FZTC01000015_1_515 or FZTC01000015_1_516 or FZTC01000017_1_115 or FZTC01000019_1_121 or FZTC01000019_1_164 or FZTC01000019_1_171 or FZTC01000019_1_464 or FZTC01000019_1_53.
- H2O + Betaine aldehyde + NADP <=> 2 H+ + NADPH + BET in the cytosol. p-Cumic alcohol:NADP+ oxidoreductase (EC 1.2.1.8), encoded by FZTC01000010_1_132 or FZTC01000010_1_88 or FZTC01000012_1_65 or FZTC01000014_1_61 or FZTC01000014_1_76 or FZTC01000015_1_42 or FZTC01000015_1_515 or FZTC01000015_1_516 or FZTC01000017_1_115 or FZTC01000019_1_121 or FZTC01000019_1_164 or FZTC01000019_1_171 or FZTC01000019_1_464 or FZTC01000019_1_53.